Pathway: Protein processing in endoplasmic reticulum - Methanosarcina sp. Kolksee
KEGG pathway mek04141
Organism: Methanosarcina sp. Kolksee (Prokaryotes > Archaea > Methanobacteriota > Methanosarcina)
Genes are placed on KEGG's reference pathway by orthology. The organism may not use every step.
Class: Genetic Information Processing > Folding, sorting and degradation

Genes
  MSKOL_3160: Preprotein translocase subunit SecE [K07342]
  MSKOL_1003: Cell division protein FtsH [K13525]
  MSKOL_1200: Cell division protein FtsH [K13525]
  MSKOL_3026: Cell division protein FtsH [K13525]
  MSKOL_3388: Cell division protein FtsH [K13525]
  MSKOL_2644: HSP20 type chaperone [K13993]
  MSKOL_2978: Gas vesicle protein GvpH, heat shock protein Hsp20 [K13993]
  MSKOL_3200: putative small heat shock protein [K13993]
  MSKOL_3338: Small heat shock protein HSP16.5 [K13993]
  MSKOL_3386: putative heat shock protein [K13993]
  MSKOL_3387: putative heat shock protein [K13993]
  MSKOL_2733: Eukaryotic translation initiation factor 2 alpha subunit [K03237]
